SRR9220552.asm1 (Gibbons-Lab/2021_microbiome_course_data): Oxidative Phosphorylation
Organism: an organism or community that the file does not name
11 reactions and 15 genes.
The model file names no subsystems; reactions are grouped by the subsystem or pathway that their identifiers have in BiGG, VMH, KEGG or MetaCyc, so a group may be only a fragment of its pathway.

reaction | equation | compartment | EC | gene rule | PMID
ATPS4rpp: ATP synthase (four protons for one ATP) (periplasm) | ADP [cytosol] + 4 H+ [periplasm] + Phosphate [cytosol] ⇌ ATP [cytosol] + H2O [cytosol] + 3 H+ [cytosol] | several | 3.6.3.14 | k141_14_46 and k141_14_47 and k141_14_48 | -
CA2abc: Calcium transport via ABC system | ATP [cytosol] + Calcium [extracellular space] + H2O [cytosol] → ADP [cytosol] + Calcium [cytosol] + H+ [cytosol] + Phosphate [cytosol] | several | 3.6.3.8 | k141_6_2 | -
NADTRHD: NAD transhydrogenase | NAD+ + NADPH → NADH + NADP+ | cytosol | 1.6.1.1, 1.6.1.2, 1.6.1.3 | k141_33_722 or (k141_33_722 and k141_33_724) or (k141_33_722 and k141_33_723 and k141_33_724) | -
PPK: Polyphosphate kinase | ATP + Phosphate → ADP + Diphosphate | cytosol | - | k141_33_550 or k141_33_56 | -
PPK2: Polyphosphate kinase | ATP + Diphosphate → ADP + Inorganic triphosphate | cytosol | - | k141_33_550 or k141_33_56 | -
SUCD4: Succinate dehyrdogenase | FADH2 + Ubiquinone-8 → FAD + Ubiquinol-8 | cytosol | - | k141_33_567 and k141_33_568 | -
SUCDi: Succinate dehydrogenase (irreversible) | Ubiquinone-8 + Succinate → Fumarate + Ubiquinol-8 | cytosol | - | k141_33_568 or (k141_33_567 and k141_33_568) | -
THD2pp: NAD(P) transhydrogenase (periplasm) | 2 H+ [periplasm] + NADH [cytosol] + NADP+ [cytosol] → 2 H+ [cytosol] + NAD+ [cytosol] + NADPH [cytosol] | several | 1.6.1.1 | k141_33_722 and k141_33_724 | -
TRDR: Thioredoxin reductase (NADPH) | H+ + NADPH + Oxidized thioredoxin → NADP+ + Reduced thioredoxin | cytosol | 1.6.4.5, 1.8.1.9 | k141_14_144 or k141_20_17 or k141_26_25 or (k141_14_144 and k141_20_17) | -
NADPHQR3: NADPH Quinone Reductase (Menaquinone-8) | H+ + Menaquinone 8 + NADPH → Menaquinol 8 + NADP+ | cytosol | - | k141_33_754 | -
TTONR1pp: Trithionate Reductase | Menaquinol 8 [cytosol] + Trithionate [periplasm] → 4 H+ [cytosol] + Menaquinone 8 [cytosol] + Sulfite [periplasm] + Thiosulfate [periplasm] | several | - | - | -

Genes: k141_14_46, k141_14_47, k141_14_48, k141_6_2, k141_33_754, k141_33_722, k141_33_724, k141_33_723, k141_33_550, k141_33_56, k141_33_567, k141_33_568, k141_14_144, k141_20_17, k141_26_25